# Galactose metabolism - Paenibacillus sp. FSL R7-0331
KEGG pathway paee00052
Organism: Paenibacillus sp. FSL R7-0331 (Prokaryotes > Bacteria > Bacilli > Paenibacillus)
Projected from a reference pathway through KEGG orthologs, so not all of it need apply to this organism.
Class: Metabolism > Carbohydrate metabolism

Galactose degradation, Leloir pathway, galactose => alpha-D-glucose-1P (module M00632, complete in this genome)
1) D-Galactose <=> alpha-D-Galactose (R10619, EC 5.1.3.3). Catalysed by aldose 1-epimerase: R70331_13210, R70331_26440.
2) alpha-D-Galactose => alpha-D-Galactose 1-phosphate. ATP + alpha-D-Galactose <=> ADP + alpha-D-Galactose 1-phosphate (R01092, EC 2.7.1.6). Catalysed by galactokinase: R70331_08980.
3) alpha-D-Galactose 1-phosphate + UDP-glucose <=> UDP-alpha-D-galactose + D-Glucose 1-phosphate. UDP-glucose + alpha-D-Galactose 1-phosphate <=> D-Glucose 1-phosphate + UDP-alpha-D-galactose (R00955, EC 2.7.7.12). Catalysed by UDPglucose--hexose-1-phosphate uridylyltransferase: R70331_08990.
4) UDP-alpha-D-galactose <=> UDP-glucose. UDP-glucose <=> UDP-alpha-D-galactose (R00291, EC 5.1.3.2). Catalysed by UDP-glucose 4-epimerase: R70331_08985.

Further reactions
- UDP-alpha-D-galactose <=> UDP-alpha-D-galactofuranose (R00505, EC 5.4.99.9). Catalysed by UDP-galactopyranose mutase: R70331_07845.
- D-Tagatose 6-phosphate <=> D-Tagatose 1,6-bisphosphate. D-Tagatose 6-phosphate + ATP <=> D-Tagatose 1,6-bisphosphate + ADP (R03236, EC 2.7.1.11). Catalysed by 6-phosphofructokinase 1: R70331_11210.
- D-Tagatose 6-phosphate <=> D-Tagatose 1,6-bisphosphate. CTP + D-Tagatose 6-phosphate <=> CDP + D-Tagatose 1,6-bisphosphate (R03237, EC 2.7.1.11). Catalysed by 6-phosphofructokinase 1: R70331_11210.
- D-Tagatose 6-phosphate <=> D-Tagatose 1,6-bisphosphate. UTP + D-Tagatose 6-phosphate <=> UDP + D-Tagatose 1,6-bisphosphate (R03238, EC 2.7.1.11). Catalysed by 6-phosphofructokinase 1: R70331_11210.
- D-Tagatose 6-phosphate <=> D-Tagatose 1,6-bisphosphate. ITP + D-Tagatose 6-phosphate <=> IDP + D-Tagatose 1,6-bisphosphate (R03239, EC 2.7.1.11). Catalysed by 6-phosphofructokinase 1: R70331_11210.
- D-Galactose <=> D-Tagatose (R13545, EC 5.3.1.4). Catalysed by L-arabinose isomerase: R70331_30850.
- Lactose => alpha-D-Glucose + D-Galactose. Lactose + H2O <=> alpha-D-Glucose + D-Galactose (R01678, EC 3.2.1.23). Catalysed by beta-galactosidase: R70331_06885, R70331_07830, R70331_08055, R70331_08745, R70331_11725, R70331_15120, R70331_22245, R70331_24400, R70331_27980.
- alpha-D-Glucose <=> alpha-D-Glucose 6-phosphate. ATP + alpha-D-Glucose <=> ADP + alpha-D-Glucose 6-phosphate (R01786, EC 2.7.1.2). Catalysed by glucokinase: R70331_00830, R70331_05340, R70331_14530.
- Galactan => D-Galactose. Galactan + H2O <=> D-Galactose + Galactan (R01105, EC 3.2.1.23). Catalysed by beta-galactosidase: R70331_06885, R70331_07830, R70331_08055, R70331_08745, R70331_11725, R70331_15120, R70331_22245, R70331_24400, R70331_27980; beta-galactosidase: R70331_04075, R70331_04095, R70331_07440, R70331_12030, R70331_14670, R70331_16055, R70331_17915.
- alpha-D-Galactosyl-(1->3)-1D-myo-inositol <=> D-Galactose + myo-Inositol. alpha-D-Galactosyl-(1->3)-1D-myo-inositol + H2O <=> myo-Inositol + D-Galactose (R01194, EC 3.2.1.22). Catalysed by alpha-galactosidase: R70331_28020; alpha-galactosidase: R70331_03890, R70331_07515, R70331_07540, R70331_08265, R70331_10050, R70331_11980.
- Raffinose => Sucrose. Raffinose + H2O <=> D-Galactose + Sucrose (R01103, EC 3.2.1.22). Catalysed by alpha-galactosidase: R70331_28020; alpha-galactosidase: R70331_03890, R70331_07515, R70331_07540, R70331_08265, R70331_10050, R70331_11980.
- Sucrose => D-Glucose + D-Fructose. Sucrose + H2O <=> D-Fructose + D-Glucose (R00801, EC 3.2.1.10, 3.2.1.20, 3.2.1.26). Catalysed by oligo-1,6-glucosidase: R70331_09700, R70331_25190; alpha-glucosidase: R70331_02265; beta-fructofuranosidase: R70331_07530, R70331_23045.
- Raffinose => Melibiose. Raffinose + H2O <=> Melibiose + D-Fructose (R02410, EC 3.2.1.26). Catalysed by beta-fructofuranosidase: R70331_07530, R70331_23045.
- Melibiose => D-Galactose + D-Glucose. Melibiose + H2O <=> D-Galactose + D-Glucose (R01101, EC 3.2.1.22). Catalysed by alpha-galactosidase: R70331_28020; alpha-galactosidase: R70331_03890, R70331_07515, R70331_07540, R70331_08265, R70331_10050, R70331_11980.
- Stachyose => D-Galactose + Raffinose. Stachyose + H2O <=> Raffinose + D-Galactose (R03634, EC 3.2.1.22). Catalysed by alpha-galactosidase: R70331_28020; alpha-galactosidase: R70331_03890, R70331_07515, R70331_07540, R70331_08265, R70331_10050, R70331_11980.
- Stachyose => D-Gal alpha 1->6D-Gal alpha 1->6D-Glucose. Stachyose + H2O <=> D-Gal alpha 1->6D-Gal alpha 1->6D-Glucose + D-Fructose (R03635, EC 3.2.1.26). Catalysed by beta-fructofuranosidase: R70331_07530, R70331_23045.
- D-Gal alpha 1->6D-Gal alpha 1->6D-Glucose => Melibiose + D-Galactose. D-Gal alpha 1->6D-Gal alpha 1->6D-Glucose + H2O <=> D-Galactose + Melibiose (R05549, EC 3.2.1.22). Catalysed by alpha-galactosidase: R70331_28020; alpha-galactosidase: R70331_03890, R70331_07515, R70331_07540, R70331_08265, R70331_10050, R70331_11980.
- D-Glucose 1-phosphate <=> UDP-glucose. UTP + D-Glucose 1-phosphate <=> Diphosphate + UDP-glucose (R00289, EC 2.7.7.9). Catalysed by UTP--glucose-1-phosphate uridylyltransferase: R70331_04610, R70331_28850.
- D-Glucose 1-phosphate <=> alpha-D-Glucose 6-phosphate (R00959, EC 5.4.2.2). Catalysed by phosphoglucomutase: R70331_29275.
- 3-beta-D-Galactosyl-sn-glycerol <=> Glycerol + D-Galactose. 3-beta-D-Galactosyl-sn-glycerol + H2O <=> D-Galactose + Glycerol (R01104, EC 3.2.1.22). Catalysed by alpha-galactosidase: R70331_28020; alpha-galactosidase: R70331_03890, R70331_07515, R70331_07540, R70331_08265, R70331_10050, R70331_11980.
- Epimelibiose <=> D-Mannose + D-Galactose. Epimelibiose + H2O <=> D-Mannose + D-Galactose (R01329, EC 3.2.1.22). Catalysed by alpha-galactosidase: R70331_28020; alpha-galactosidase: R70331_03890, R70331_07515, R70331_07540, R70331_08265, R70331_10050, R70331_11980.
- Melibiitol <=> D-Sorbitol + D-Galactose. Melibiitol + H2O <=> D-Sorbitol + D-Galactose (R02926, EC 3.2.1.22). Catalysed by alpha-galactosidase: R70331_28020; alpha-galactosidase: R70331_03890, R70331_07515, R70331_07540, R70331_08265, R70331_10050, R70331_11980.

Modules complete in this genome
- Galactose degradation, Leloir pathway, galactose => alpha-D-glucose-1P (M00632)
- UDP-Gal biosynthesis, Gal => UDP-Gal (M00554)
- UDP-Galf biosynthesis, UDP-Glc => UDP-Galf (M01004)
